Pathway: Folate biosynthesis - Streptococcus suis TL13 (serotype 16)
KEGG pathway ssut00790
Organism: Streptococcus suis TL13 (serotype 16) (Prokaryotes > Bacteria > Bacilli > Streptococcus)
Derived from the reference map by orthology, which does not show that the pathway is active here.
Class: Metabolism > Metabolism of cofactors and vitamins

## Tetrahydrofolate biosynthesis, GTP => THF (module M00126, partly present)
1. GTP => Formamidopyrimidine nucleoside triphosphate. GTP + H2O <=> Formamidopyrimidine nucleoside triphosphate (R00428, EC 3.5.4.16). Catalysed by GTP cyclohydrolase IA: folE (TL13_0819).
2. Formamidopyrimidine nucleoside triphosphate => 2,5-Diaminopyrimidine nucleoside triphosphate. Formamidopyrimidine nucleoside triphosphate + H2O <=> 2,5-Diaminopyrimidine nucleoside triphosphate + Formate (R05046, EC 3.5.4.16). Catalysed by GTP cyclohydrolase IA: folE.
3. 2,5-Diaminopyrimidine nucleoside triphosphate <=> 2,5-Diamino-6-(5'-triphosphoryl-3',4'-trihydroxy-2'-oxopentyl)-amino-4-oxopyrimidine (R05048, EC 3.5.4.16). Catalysed by GTP cyclohydrolase IA: folE.
4. 2,5-Diamino-6-(5'-triphosphoryl-3',4'-trihydroxy-2'-oxopentyl)-amino-4-oxopyrimidine => 7,8-Dihydroneopterin 3'-triphosphate. 7,8-Dihydroneopterin 3'-triphosphate + H2O <=> 2,5-Diamino-6-(5'-triphosphoryl-3',4'-trihydroxy-2'-oxopentyl)-amino-4-oxopyrimidine (R04639, EC 3.5.4.16). Catalysed by GTP cyclohydrolase IA: folE.
5. 7,8-Dihydroneopterin 3'-triphosphate => Dihydroneopterin phosphate. Reaction R04638. No gene is listed for this step.
6. Dihydroneopterin phosphate => 7,8-Dihydroneopterin. Reaction R04621. No gene is listed for this step.
7. 7,8-Dihydroneopterin => 6-(Hydroxymethyl)-7,8-dihydropterin. 7,8-Dihydroneopterin <=> Glycolaldehyde + 6-(Hydroxymethyl)-7,8-dihydropterin (R03504, EC 4.1.2.25). Catalysed by 7,8-dihydroneopterin aldolase/epimerase/oxygenase: folQ (TL13_0821).
8. 6-(Hydroxymethyl)-7,8-dihydropterin => 6-Hydroxymethyl-7,8-dihydropterin diphosphate. Reaction R03503. No gene is listed for this step.
9. From the product of step 7: 6-(Hydroxymethyl)-7,8-dihydropterin => Dihydropteroate. 6-(Hydroxymethyl)-7,8-dihydropterin + 4-Aminobenzoate <=> Dihydropteroate + H2O (R03066, EC 2.5.1.15). Catalysed by dihydropteroate synthase: folP (TL13_0820).
10. From the product of step 8: 6-Hydroxymethyl-7,8-dihydropterin diphosphate => Dihydropteroate. 6-Hydroxymethyl-7,8-dihydropterin diphosphate + 4-Aminobenzoate <=> Diphosphate + Dihydropteroate (R03067, EC 2.5.1.15). Catalysed by dihydropteroate synthase: folP.
11. Dihydropteroate => Dihydrofolate. ATP + Dihydropteroate + L-Glutamate <=> ADP + Orthophosphate + Dihydrofolate (R02237, EC 6.3.2.12, 6.3.2.17). Catalysed by dihydrofolate synthase / folylpolyglutamate synthase: TL13_0069, TL13_0182.
12. Dihydrofolate <=> Tetrahydrofolate. Tetrahydrofolate + NAD+ <=> Dihydrofolate + NADH + H+ (R00936, EC 1.5.1.3). Catalysed by dihydrofolate reductase: dyr (TL13_0981). Alternatively: Tetrahydrofolate + NADP+ <=> Dihydrofolate + NADPH + H+ (R00939, EC 1.5.1.3). Catalysed by dihydrofolate reductase: dyr.

## Further reactions
7,8-Dihydroneopterin => 7,8-Dihydroxanthopterin. 7,8-Dihydroneopterin + Oxygen <=> 7,8-Dihydroxanthopterin + Formate + Glycolaldehyde (R11037, EC 1.13.11.81). Catalysed by 7,8-dihydroneopterin aldolase/epimerase/oxygenase: folQ.
7,8-Dihydroneopterin <=> 7,8-Dihydromonapterin (R11073, EC 5.1.99.8). Catalysed by 7,8-dihydroneopterin aldolase/epimerase/oxygenase: folQ.
Dihydrofolate <=> Folate. Dihydrofolate + NAD+ <=> Folate + NADH + H+ (R02235, EC 1.5.1.3). Catalysed by dihydrofolate reductase: dyr.
Folate => Tetrahydrofolate. Tetrahydrofolate + 2 NAD+ <=> Folate + 2 NADH + 2 H+ (R00937, EC 1.5.1.3). Catalysed by dihydrofolate reductase: dyr.
Tetrahydrofolate <=> THF-L-glutamate. ATP + Tetrahydrofolate + L-Glutamate <=> ADP + Orthophosphate + THF-L-glutamate (R00942, EC 6.3.2.17). Catalysed by dihydrofolate synthase / folylpolyglutamate synthase: TL13_0069, TL13_0182.
Folate => Tetrahydrofolate. Tetrahydrofolate + 2 NADP+ <=> Folate + 2 NADPH + 2 H+ (R00940, EC 1.5.1.3). Catalysed by dihydrofolate reductase: dyr.
Dihydrofolate <=> Folate. Dihydrofolate + NADP+ <=> Folate + NADPH + H+ (R02236, EC 1.5.1.3). Catalysed by dihydrofolate reductase: dyr.
7,8-Dihydrobiopterin => Tetrahydrobiopterin. Tetrahydrobiopterin + NADP+ <=> 7,8-Dihydrobiopterin + NADPH + H+ (R11765, EC 1.5.1.3). Catalysed by dihydrofolate reductase: dyr.
THF-polyglutamate <=> THF-polyglutamate. ATP + THF-polyglutamate(n) + L-Glutamate <=> ADP + Orthophosphate + THF-polyglutamate(n+1) (R04241, EC 6.3.2.17). Catalysed by dihydrofolate synthase / folylpolyglutamate synthase: TL13_0069, TL13_0182.

## Compounds on the reference map, across all species
GTP; Tetrahydrofolate; 5-Phospho-alpha-D-ribose 1-diphosphate; 4-Hydroxybenzoate; Chorismate; Glycolaldehyde; Dihydrobiopterin; Tetrahydrobiopterin; Dihydrofolate; Folate; 4-Aminobenzoate; Sepiapterin; Dihydropteroate; 5,6,7,8-Tetrahydromethanopterin; 6-(Hydroxymethyl)-7,8-dihydropterin; 2,5-Diamino-6-(5-phospho-D-ribosylamino)pyrimidin-4(3H)-one; Pyrimidodiazepine; 7,8-Dihydrobiopterin; THF-polyglutamate; 6-Pyruvoyltetrahydropterin; 6-Lactoyl-5,6,7,8-tetrahydropterin; 6-Hydroxymethyl-7,8-dihydropterin diphosphate; 7,8-Dihydroneopterin; 7,8-Dihydroneopterin 3'-triphosphate; Formamidopyrimidine nucleoside triphosphate; 2,5-Diaminopyrimidine nucleoside triphosphate; Molybdopterin; Dihydroneopterin phosphate; Neopterin; 7,8-Dihydromethanopterin; 2,5-Diamino-6-(5'-triphosphoryl-3',4'-trihydroxy-2'-oxopentyl)-amino-4-oxopyrimidine; Biopterin; THF-L-glutamate; 4-Amino-4-deoxychorismate; 4a-Hydroxytetrahydrobiopterin; 7-Cyano-7-carbaguanine; 7-Aminomethyl-7-carbaguanine; Molybdoenzyme molybdenum cofactor; Precursor Z; Tetrahydrosarcinapterin; Adenylated molybdopterin; Guanylyl molybdenum cofactor; 6-Carboxy-5,6,7,8-tetrahydropterin; 7-Carboxy-7-carbaguanine; L-threo-Tetrahydrobiopterin; 4-(beta-D-Ribofuranosyl)aniline 5'-phosphate; N-[(7,8-Dihydropterin-6-yl)methyl]-4-(beta-D-ribofuranosyl)aniline 5'-phosphate; 7,8-Dihydroneopterin 2'-phosphate; 7,8-Dihydroneopterin 2',3'-cyclic phosphate; 5,6,7,8-Tetrahydromonapterin; 7,8-Dihydromonapterin; 7,8-Dihydroxanthopterin; 7,8-Dihydromonapterin 3'-triphosphate; 4-(beta-D-Ribofuranosyl)phenol 5'-phosphate; (8S)-3',8-Cyclo-7,8-dihydroguanosine 5'-triphosphate; Cytidylyl molybdenum cofactor; Thio-molybdenum cofactor; 6-(1'-Hydroxy-2'-oxopropyl)-tetrahydropterin

## Related pathways
Purine metabolism; Benzoate degradation; Phenylalanine, tyrosine and tryptophan biosynthesis; One carbon pool by folate; Methane metabolism
